# Cardiolipin Biosynthesis CL(16:1(9Z)/16:1(9Z)/18:1(9Z)/18:0) (SMP0093015, PW094036)

Organism: Rattus norvegicus
Category: Metabolic

## Reactions and transport
1. NADH + Dihydroxyacetone phosphate + Hydrogen Ion => NAD + Glycerol 3-phosphate; catalyst: Glycerol-3-phosphate dehydrogenase [NAD(+)], cytoplasmic (Gpd1l)
2. Palmitoleyl-CoA + Glycerol 3-phosphate => Coenzyme A + LPA(16:1(9Z)/0:0); catalyst: Glycerol-3-phosphate acyltransferase 2, mitochondrial (Gpat2)
3. LPA(16:1(9Z)/0:0) + Palmitoleyl-CoA => Coenzyme A + PA(16:1(9Z)/16:1(9Z)); catalyst: 1-acylglycerol-3-phosphate O-acyltransferase 1
4. Transport: PA(16:1(9Z)/16:1(9Z)) [Mitochondrial Outer Membrane] => PA(16:1(9Z)/16:1(9Z)) [Mitochondrial Inner Membrane]
5. Cytidine triphosphate + PA(16:1(9Z)/16:1(9Z)) => CDP-DG(16:1(9Z)/16:1(9Z)) + Pyrophosphate; catalyst: Phosphatidate cytidylyltransferase (Cds2); EC 2.7.7.41
6. CDP-DG(16:1(9Z)/16:1(9Z)) + Glycerol 3-phosphate => Cytidine monophosphate + PGP(16:1(9Z)/16:1(9Z)); catalyst: CDP-diacylglycerol--glycerol-3-phosphate 3-phosphatidyltransferase (Pgs1); EC 2.7.8.5
7. PGP(16:1(9Z)/16:1(9Z)) + Water => PG(16:1(9Z)/16:1(9Z)) + Phosphate; catalyst: Phosphatidylglycerophosphatase and protein-tyrosine phosphatase 1 (Ptpmt1)
8. CDP-DG(18:1(9Z)/18:0) + PG(16:1(9Z)/16:1(9Z)) => Cytidine monophosphate + CL(16:1(9Z)/16:1(9Z)/18:1(9Z)/18:0); catalyst: Cardiolipin synthase (CMP-forming) (Crls1)

## Linked pathways
Glycolysis via Dihydroxyacetone phosphate

## Proteins
Phosphatidate cytidylyltransferase (Cds2, G3V8W2); Phosphatidylglycerophosphatase and protein-tyrosine phosphatase 1 (Ptpmt1, G3V7B6); CDP-diacylglycerol--glycerol-3-phosphate 3-phosphatidyltransferase (Pgs1, D4A5W8); Cardiolipin synthase (CMP-forming) (Crls1, Q5U2V5); Glycerol-3-phosphate dehydrogenase [NAD(+)] (Gpd1l, D3ZAP9); Glycerol-3-phosphate acyltransferase 2, mitochondrial (Gpat2, D3ZI76); 1-acylglycerol-3-phosphate O-acyltransferase 1

## Metabolites
CDP-DG(16:1(9Z)/16:1(9Z)); CDP-DG(18:1(9Z)/18:0); CL(16:1(9Z)/16:1(9Z)/18:1(9Z)/18:0); Coenzyme A; Cytidine monophosphate; Cytidine triphosphate; Dihydroxyacetone phosphate; Glycerol 3-phosphate; Hydrogen Ion; LPA(16:1(9Z)/0:0); NAD; NADH; PA(16:1(9Z)/16:1(9Z)); PG(16:1(9Z)/16:1(9Z)); PGP(16:1(9Z)/16:1(9Z)); Palmitoleyl-CoA; Phosphate; Pyrophosphate; Water

## Description
Cardiolipin (CL) is an important component of the inner mitochondrial membrane where it constitutes about 20% of the total lipid composition. It is essential for the optimal function of numerous enzymes that are involved in mitochondrial energy metabolism (Wikipedia). Cardiolipin biosynthesis occurs mainly in the mitochondria, but there also exists an alternative synthesis route for CDP-diacylglycerol that takes place in the endoplasmic reticulum. This second route may supplement this pathway. All membrane-localized enzymes are coloured dark green in the image. First, dihydroxyacetone phosphate (or glycerone phosphate) from glycolysis is used by the cytosolic enzyme glycerol-3-phosphate dehydrogenase [NAD(+)] to synthesize sn-glycerol 3-phosphate. Second, the mitochondrial outer membrane enzyme glycerol-3-phosphate acyltransferase esterifies an acyl-group to the sn-1 position of sn-glycerol 3-phosphate to form 1-acyl-sn-glycerol 3-phosphate (lysophosphatidic acid or LPA). Third, the enzyme 1-acyl-sn-glycerol-3-phosphate acyltransferase converts LPA into phosphatidic acid (PA or 1,2-diacyl-sn-glycerol 3-phosphate) by esterifying an acyl-group to the sn-2 position of the glycerol backbone. PA is then transferred to the inner mitochondrial membrane to continue cardiolipin synthesis. Fourth, magnesium-dependent phosphatidate cytidylyltransferase catalyzes the conversion of PA into CDP-diacylglycerol. Fifth, CDP-diacylglycerol--glycerol-3-phosphate 3-phosphatidyltransferase synthesizes phosphatidylglycerophosphate (PGP). Sixth, phosphatidylglycerophosphatase and protein-tyrosine phosphatase dephosphorylates PGP to form phosphatidylglycerol (PG). Last, cardiolipin synthase catalyzes the synthesis of cardiolipin by transferring a phosphatidyl group from a second CDP-diacylglycerol to PG. It requires a divalent metal cation cofactor.